AGORA2 Acinetobacter sp ATCC 27244: Glutamate metabolism
Organism: Acinetobacter sp ATCC 27244
9 reactions and 10 genes.

1. glutamate racemase, EC 5.1.1.3
   D-Glutamate <-> L-glutamate  (cytosol)
   Genes: HMPREF0023_RS12925

2. Glutamine Synthetase, EC 6.3.1.2
   ATP + L-glutamate + Ammonium -> ADP + L-glutamine + H+ + phosphate  (cytosol)
   Genes: HMPREF0023_RS01225

3. glutaminase, EC 1.4.1.13, 1.4.7.1, 3.5.1.2, 3.5.1.38, 4.3.3.6, 6.3.4.2, 6.3.5.2, 6.3.5.4, 6.3.5.5
   L-glutamine + H2O -> L-glutamate + Ammonium  (cytosol)
   Genes: HMPREF0023_RS09515

4. glutamate dehydrogenase (NAD), EC 1.4.1.4
   L-glutamate + H2O + NAD+ -> 2-Oxoglutarate + H+ + NADH + Ammonium  (cytosol)
   Genes: HMPREF0023_RS00280 or HMPREF0023_RS05095

5. 4-aminobutyrate transaminase, EC 2.6.1.19
   4-Aminobutanoate + 2-Oxoglutarate -> L-glutamate + Succinic semialdehyde  (cytosol)
   Genes: HMPREF0023_RS02255

6. glutamate dehydrogenase (NADP), EC 1.4.1.4
   L-glutamate + H2O + NADP+ <-> 2-Oxoglutarate + H+ + NADPH + Ammonium  (cytosol)
   Genes: HMPREF0023_RS00965 or HMPREF0023_RS05095 or HMPREF0023_RS00280

7. L-Glutamate:NADP+ oxidoreductase (transaminating), EC 1.4.1.13
   2 L-glutamate + NADP+ <-> 2-Oxoglutarate + L-glutamine + H+ + NADPH  (cytosol)
   Genes: HMPREF0023_RS02805 and HMPREF0023_RS02800

8. 1-pyrroline-5-carboxylate dehydrogenase, EC 1.5.1.12
   1-Pyrroline-5-carboxylate + 2 H2O + NAD+ -> L-glutamate + H+ + NADH  (cytosol)
   Genes: HMPREF0023_RS06210

9. 1-pyrroline-5-carboxylate dehydrogenase, EC 1.5.1.12
   L-Glutamate 5-semialdehyde + H2O + NAD+ -> L-glutamate + 2 H+ + NADH  (cytosol)
   Genes: HMPREF0023_RS06210

Genes: HMPREF0023_RS02255, HMPREF0023_RS01225, HMPREF0023_RS00280, HMPREF0023_RS05095, HMPREF0023_RS00965, HMPREF0023_RS09515, HMPREF0023_RS02805, HMPREF0023_RS02800, HMPREF0023_RS12925, HMPREF0023_RS06210